EMBL GEMs Vibrio campbellii ATCC BAA 1116 ATCC BAA 1116 BB120: Mannan Metabolism
Organism: Vibrio campbellii ATCC BAA 1116 ATCC BAA 1116 BB120
3 reactions and 1 gene.
The model file names no subsystems; reactions are grouped by the subsystem or pathway that their identifiers have in BiGG, VMH, KEGG or MetaCyc, so a group may be only a fragment of its pathway.

1. Mannase (MANA3)
   H2O + Mannotetraose → D-Mannose + Mannotriose (beta-1,4)  (cytosol)
   Genes: WP_012129958.1

2. Mannase (MANA2)
   H2O + Mannotriose (beta-1,4) → D-Mannose + Mannobiose (beta-1,4)  (cytosol)
   Genes: WP_012129958.1

3. Mannase (MANA1)
   H2O + Mannobiose (beta-1,4) → 2 D-Mannose  (cytosol)
   Genes: WP_012129958.1